Ribosome - Klebsiella sp. X13
KEGG pathway rao03010
Organism: Klebsiella sp. X13 (Prokaryotes > Bacteria > Enterobacteria > Klebsiella)
Derived from the reference map by orthology, which does not show that the pathway is active here.
Class: Genetic Information Processing > Translation

Genes
- DSD31_16835: 30S ribosomal protein S1 [K02945]
- rpsB (DSD31_20940): 30S ribosomal protein S2 [K02967]
- DSD31_02235: 30S ribosomal protein S3 [K02982]
- DSD31_02325: 30S ribosomal protein S4 [K02986]
- rpsE (DSD31_02290): 30S ribosomal protein S5 [K02988]
- DSD31_23405: 30S ribosomal protein S6 [K02990]
- DSD31_02165: 30S ribosomal protein S7 [K02992]
- DSD31_02275: 30S ribosomal protein S8 [K02994]
- DSD31_02655: 30S ribosomal protein S9 [K02996]
- DSD31_02200: 30S ribosomal protein S10 [K02946]
- DSD31_02320: 30S ribosomal protein S11 [K02948]
- DSD31_02160: 30S ribosomal protein S12 [K02950]
- DSD31_02315: 30S ribosomal protein S13 [K02952]
- DSD31_02270: 30S ribosomal protein S14 [K02954]
- DSD31_02965: 30S ribosomal protein S15 [K02956]
- DSD31_06180: 30S ribosomal protein S16 [K02959]
- rpsQ (DSD31_02250): 30S ribosomal protein S17 [K02961]
- rpsR (DSD31_23395): 30S ribosomal protein S18 [K02963]
- DSD31_02225: 30S ribosomal protein S19 [K02965]
- DSD31_21810: 30S ribosomal protein S20 [K02968]
- DSD31_03405: 30S ribosomal protein S21 [K02970]
- DSD31_24560: 50S ribosomal protein L1 [K02863]
- DSD31_02220: 50S ribosomal protein L2 [K02886]
- DSD31_02205: 50S ribosomal protein L3 [K02906]
- DSD31_02210: 50S ribosomal protein L4 [K02926]
- DSD31_02265: 50S ribosomal protein L5 [K02931]
- DSD31_02280: 50S ribosomal protein L6 [K02933]
- DSD31_24545: 50S ribosomal protein L7/L12 [K02935]
- DSD31_23390: 50S ribosomal protein L9 [K02939]
- DSD31_24550: 50S ribosomal protein L10 [K02864]
- rplK (DSD31_24565): 50S ribosomal protein L11 [K02867]
- DSD31_02650: 50S ribosomal protein L13 [K02871]
- DSD31_02255: 50S ribosomal protein L14 [K02874]
- DSD31_02300: 50S ribosomal protein L15 [K02876]
- DSD31_02240: 50S ribosomal protein L16 [K02878]
- rplQ (DSD31_02335): 50S ribosomal protein L17 [K02879]
- DSD31_02285: 50S ribosomal protein L18 [K02881]
- rplS (DSD31_06195): 50S ribosomal protein L19 [K02884]
- DSD31_10480: 50S ribosomal protein L20 [K02887]
- rplU (DSD31_02845): 50S ribosomal protein L21 [K02888]
- rplV (DSD31_02230): 50S ribosomal protein L22 [K02890]
- DSD31_02215: 50S ribosomal protein L23 [K02892]
- DSD31_02260: 50S ribosomal protein L24 [K02895]
- DSD31_07810: 50S ribosomal protein L25 [K02897]
- DSD31_02850: 50S ribosomal protein L27 [K02899]
- DSD31_00660: 50S ribosomal protein L28 [K02902]
- DSD31_02245: 50S ribosomal protein L29 [K02904]
- DSD31_02295: 50S ribosomal protein L30 [K02907]
- DSD31_19615: type
- rpmE (DSD31_25200): 50S ribosomal protein L31 [K02909]
- DSD31_15835: 50S ribosomal protein L32 [K02911]
- rpmG (DSD31_00665): 50S ribosomal protein L33 [K02913]
- rpmH (DSD31_25830): 50S ribosomal protein L34 [K02914]
- DSD31_10475: 50S ribosomal protein L35 [K02916]
- DSD31_02310: 50S ribosomal protein L36 [K02919]
- DSD31_19610: 50S ribosomal protein L36 [K02919]
- DSD31_02415: 16S ribosomal RNA [K01977]
- DSD31_06270: 16S ribosomal RNA [K01977]
- DSD31_20770: 16S ribosomal RNA [K01977]
- DSD31_22640: 16S ribosomal RNA [K01977]
- DSD31_24420: 16S ribosomal RNA [K01977]
- DSD31_24645: 16S ribosomal RNA [K01977]
- DSD31_25080: 16S ribosomal RNA [K01977]
- DSD31_25590: 16S ribosomal RNA [K01977]
- DSD31_02420: 23S ribosomal RNA [K01980]
- DSD31_06280: 23S ribosomal RNA [K01980]
- DSD31_20755: 23S ribosomal RNA [K01980]
- DSD31_22630: 23S ribosomal RNA [K01980]
- DSD31_24410: 23S ribosomal RNA [K01980]
- DSD31_24630: 23S ribosomal RNA [K01980]
- DSD31_25070: 23S ribosomal RNA [K01980]
- DSD31_25575: 23S ribosomal RNA [K01980]
- rrf (DSD31_02425): 5S ribosomal RNA [K01985]
- rrf (DSD31_02435): 5S ribosomal RNA [K01985]
- rrf (DSD31_06285): 5S ribosomal RNA [K01985]
- rrf (DSD31_20750): 5S ribosomal RNA [K01985]
- rrf (DSD31_22625): 5S ribosomal RNA [K01985]
- rrf (DSD31_24405): 5S ribosomal RNA [K01985]
- rrf (DSD31_24625): 5S ribosomal RNA [K01985]
- rrf (DSD31_25065): 5S ribosomal RNA [K01985]
- rrf (DSD31_25570): 5S ribosomal RNA [K01985]
